AGORA2 Vibrio parahaemolyticus v110: Folate metabolism
Organism: Vibrio parahaemolyticus v110
25 reactions and 32 genes.

1. 4-amino-4-deoxychorismate synthase, EC 2.6.1.85
   chorismate + L-glutamine -> 4-amino-4-deoxychorismate + L-glutamate  (cytosol)
   Genes: I605_RS0112650 or I605_RS0113025
   MetaNetX MNXR30623

2. 4-aminobenzoate synthase, EC 4.1.3.38
   4-amino-4-deoxychorismate -> 4-Aminobenzoate + H+ + Pyruvate  (cytosol)
   Genes: WP_005453967.1
   MetaNetX MNXR467

3. 5-Formyltetrahydrofolate:L-glutamate N-formiminotransferase
   5-formyltetrahydrofolate(2-) + L-glutamate <-> H+ + N-Formyl-L-glutamate + 5,6,7,8-Tetrahydrofolate  (cytosol)
   Genes: I605_RS0102610 or WP_023623048.1

4. Dihydrofolate Reductase, EC 1.5.1.3
   7,8-Dihydrofolate + H+ + NADPH <-> NADP+ + 5,6,7,8-Tetrahydrofolate  (cytosol)
   Genes: I605_RS0124565 or I605_RS0101145
   Rhea 15012; KEGG R00939; MetaNetX MNXR97401

5. TetrahydrofolateL-glutamate gamma-ligase (ADP-forming), EC 6.3.2.17
   ATP + L-glutamate + 5,6,7,8-Tetrahydrofolate -> ADP + H+ + phosphate + Tetrahydrofolyl-[Glu](2)  (cytosol)
   Genes: I605_RS0104900 and I605_RS0104900
   MetaNetX MNXR82872

6. Formate-Tetrahydrofolate Ligase, EC 6.3.2.17
   ATP + Formate + 5,6,7,8-Tetrahydrofolate -> 10-Formyltetrahydrofolate + ADP + phosphate  (cytosol)
   Genes: WP_023624571.1 or I605_RS0120750
   MetaNetX MNXR2319

7. Folylpolyglutamate Synthetase (10Fthf), EC 6.3.2.17
   10-Formyltetrahydrofolate + ATP + 4 L-glutamate -> 10-formyltetrahydrofolate-[Glu](5) + ADP + 3 H2O + H+ + phosphate  (cytosol)
   Genes: I605_RS0104900 and I605_RS0104900
   MetaNetX MNXR81305

8. formyltetrahydrofolate deformylase, EC 3.5.1.10
   10-Formyltetrahydrofolate + H2O -> Formate + H+ + 5,6,7,8-Tetrahydrofolate  (cytosol)
   Genes: WP_005478783.1 or I605_RS0116070
   MetaNetX MNXR2317

9. Glutamate formiminotransferase (EC 2.1.2.5) @ Glutamate formyltransferase
   5-Formiminotetrahydrofolate + L-glutamate <-> N-Formimidoyl-L-glutamate + H+ + 5,6,7,8-Tetrahydrofolate  (cytosol)
   Genes: WP_023623048.1 or I605_RS0102610
   MetaNetX MNXR32839

10. Glycine Cleavage System, EC 2.1.2.10
   Glycine + NAD+ + 5,6,7,8-Tetrahydrofolate -> CO2 + 5,10-Methylenetetrahydrofolate + NADH + Ammonium  (cytosol)
   Genes: WP_023624342.1 or I605_RS0119480 or WP_005462651.1
   MetaNetX MNXR83036

11. Methylenetetrahydrofolate Dehydrogenase (NADP), EC 1.5.1.5
   5,10-Methylenetetrahydrofolate + NADP+ <-> 5,10-Methenyltetrahydrofolate + NADPH  (cytosol)
   Genes: I605_RS0115995 and I605_RS0115995
   Rhea 22815; KEGG R01220; MetaNetX MNXR101749

12. aminomethyltransferase
   5-formyltetrahydrofolate(2-) + H+ <-> H2O + 5,10-Methenyltetrahydrofolate  (cytosol)
   Genes: WP_005462651.1 or I605_RS0119480 or WP_023624342.1
   MetaNetX MNXR2272

13. Methenyltetrahydrofolate Cyclohydrolase, EC 3.5.4.9
   H2O + 5,10-Methenyltetrahydrofolate <-> 10-Formyltetrahydrofolate + H+  (cytosol)
   Genes: (WP_023624571.1 or I605_RS0120750) or (I605_RS0115995 and I605_RS0115995)
   Rhea 23703; KEGG R01655; MetaNetX MNXR101748

14. rxn03005
   N2-Formyl-N1-(5-phospho-D-ribosyl)glycinamide + 2 H+ + 5,6,7,8-Tetrahydrofolate <-> N1-(5-Phospho-D-ribosyl)glycinamide + H2O + 5,10-Methenyltetrahydrofolate  (cytosol)
   Genes: I605_RS0119480 or WP_023624342.1 or WP_005462651.1

15. 5-Methyltetrahydrofolate:NAD+ Oxidoreductase / Ec:1.5.1.20
   5-Methyltetrahydrofolate + NAD+ <-> 2 H+ + 5,10-Methylenetetrahydrofolate + NADH  (cytosol)
   MetaNetX MNXR3644

16. dihydrofolate synthase, EC 6.3.2.12
   ATP + Dihydropteroate + L-glutamate -> ADP + 7,8-Dihydrofolate + H+ + phosphate  (cytosol)
   Genes: I605_RS0104900 and I605_RS0104900
   MetaNetX MNXR32670

17. dihydrofolate reductase, EC 1.5.1.3
   7,8-Dihydrofolate + NADP+ <-> Folate + NADPH  (cytosol)
   Genes: I605_RS0124565 or I605_RS0101145
   MetaNetX MNXR2269

18. alkaline phosphatase (Dihydroneopterin), EC 3.1.3.1
   7,8-dihydroneopterin 3-triphosphate(4-) + 3 H2O -> Dihydroneopterin + 2 H+ + 3 phosphate  (cytosol)
   Genes: I605_RS0109230 or WP_023624691.1 or I605_RS0104780 or I605_RS0111440 or I605_RS0121480 or WP_023623633.1 or WP_023623268.1
   MetaNetX MNXR603

19. dihydroneopterin aldolase, EC 4.1.2.25
   Dihydroneopterin -> 2-Amino-4-hydroxy-6-hydroxymethyl-7,8-dihydropteridine + glycolaldehyde  (cytosol)
   Genes: WP_005465889.1 or I605_RS0124275
   MetaNetX MNXR1567

20. 2-amino-4-hydroxy-6-hydroxymethyldihydropteridine diphosphokinase, EC 2.7.6.3
   2-Amino-4-hydroxy-6-hydroxymethyl-7,8-dihydropteridine + ATP -> 2-Amino-4-hydroxy-6-hydroxymethyl-7,8-dihydropteridine diphosphate + AMP + H+  (cytosol)
   Genes: I605_RS0118265 or WP_005494002.1 or I605_RS0124270 or WP_023584970.1
   MetaNetX MNXR55638

21. 5-Formethyltetrahydrofolate Cyclo-Ligase, EC 6.3.3.2
   5-formyltetrahydrofolate(2-) + ATP -> ADP + 5,10-Methenyltetrahydrofolate + phosphate  (cytosol)
   Genes: I605_RS0105510 or WP_023623294.1
   Rhea 10491; KEGG R02301; MetaNetX MNXR99668

22. GTP 7, 8-8, 9-Dihydrolase, EC 3.5.4.16
   GTP + H2O -> Formamidopyrimidine nucleoside triphosphate  (cytosol)
   Genes: I605_RS0109700
   MetaNetX MNXR2834

23. Formamidopyrimidine Nucleoside Triphosphate 7, 8-8, 9-Dihydrolase, EC 3.5.4.16
   Formamidopyrimidine nucleoside triphosphate + H2O -> 2,5-Diaminopyrimidine nucleoside triphosphate + Formate + H+  (cytosol)
   Genes: I605_RS0109700
   MetaNetX MNXR85297

24. GTP 7, 8-8, 9-Dihydrolase, EC 3.5.4.16
   2,5-Diaminopyrimidine nucleoside triphosphate -> 2,5-Diamino-6-(5-triphosphoryl-3,4-trihydroxy-2-oxopentyl)- amino-4-oxopyrimidine  (cytosol)
   Genes: I605_RS0109700
   MetaNetX MNXR74388

25. 2-Amino-4-Hydroxy-6- (Erythro-1, 2, 3-Trihydroxypropyl) Dihydropteridine Triphosphate 7, 8-8, 9-Dihydrolase, EC 3.5.4.16
   7,8-dihydroneopterin 3-triphosphate(4-) + H2O -> 2,5-Diamino-6-(5-triphosphoryl-3,4-trihydroxy-2-oxopentyl)- amino-4-oxopyrimidine  (cytosol)
   Genes: I605_RS0109700
   MetaNetX MNXR74304

Genes: I605_RS0102610, WP_023623048.1, WP_005453967.1, I605_RS0112650, I605_RS0113025, I605_RS0109230, WP_023624691.1, I605_RS0104780, I605_RS0111440, I605_RS0121480, WP_023623633.1, WP_023623268.1, I605_RS0124565, I605_RS0101145, I605_RS0104900, WP_005465889.1, I605_RS0124275, WP_005462651.1, I605_RS0119480, WP_023624342.1, I605_RS0105510, WP_023623294.1, WP_005478783.1, I605_RS0116070, WP_023624571.1, I605_RS0120750, I605_RS0118265, WP_005494002.1, I605_RS0124270, WP_023584970.1, I605_RS0115995, I605_RS0109700